Pyruvate metabolism in an organism or community that the file does not name
Subsystem of ModelinRefCondition_cmp (SystemsBioinformatics/cbmpy), a genome-scale metabolic model of an organism or community that the file does not name. It holds 5 reactions.
The model file names no subsystems; reactions are grouped by the subsystem or pathway that their identifiers have in BiGG, VMH, KEGG or MetaCyc, so a group may be only a fragment of its pathway.

1. D-Lactaldehyde_NAD+ oxidoreductase (glutathione-formylating) (LALDO)
   Nicotinamide adenine dinucleotide + Reduced glutathione + D-Lactaldehyde ⇌ H+ + Nicotinamide adenine dinucleotide - reduced + (R)-S-Lactoylglutathione  (cytosol)

2. D-lactate dehydrogenase (LDH_D), EC 1.1.1.28
   Nicotinamide adenine dinucleotide + D-Lactate ⇌ H+ + Nicotinamide adenine dinucleotide - reduced + Pyruvate  (cytosol)

3. acetate kinase (ACKr), EC 2.7.2.1, 2.7.2.15
   ATP + Acetate ⇌ ADP + Acetyl phosphate  (cytosol)

4. phosphotransacetylase (PTAr), EC 2.3.1.8
   Acetyl-CoA + Phosphate ⇌ Coenzyme A + Acetyl phosphate  (cytosol)

5. acetyl-CoA synthetase (ACS), EC 6.2.1.1
   ATP + Coenzyme A + Acetate → Diphosphate + Acetyl-CoA + AMP  (cytosol)